One subsystem of 1496.5988.PATRIC.KEGGprot.bhi (csbl/cdifficile_diet_interactions), a genome-scale metabolic model of an organism or community that the file does not name: 10 reactions and 6 genes.
The model file names no subsystems; reactions are grouped by the subsystem or pathway that their identifiers have in BiGG, VMH, KEGG or MetaCyc, so a group may be only a fragment of its pathway.
Gene identifiers with a prefix, such as metz:METMT2_0748, appear to be sequence matches in KEGG and can belong to other species.

1. Pyridoxine:oxygen oxidoreductase (deaminating), EC 1.1.3.12, 1.4.3.5
   Pyridoxol + O2 => Pyridoxal + H2O2  (cytosol)
   Genes: metz:METMT2_0748 or ccb:Clocel_4056

2. Rxnbwi-11.D, EC 2.7.1.35
   ATP + Pyridoxal <=> ADP + Pyridoxal phosphate + H+  (cytosol)
   Genes: cdf:CD630_13530

3. Pyridoxamine:oxygen oxidoreductase (deaminating), EC 1.4.3.5
   PM + H2O + O2 => NH3 + H2O2 + Pyridoxal  (cytosol)
   Genes: metz:METMT2_0748 or ccb:Clocel_4056

4. 2.7.1.35 (Plastidal), EC 2.7.1.-
   ATP + Pyridoxol <=> ADP + H+ + Pyridoxine phosphate  (cytosol)
   Genes: cdf:CD630_13530

5. 1.4.3.5 (Plastidal)
   Pyridoxine phosphate + O2 => Pyridoxal phosphate + H2O2  (cytosol)
   Genes: metz:METMT2_0748 or ccb:Clocel_4056

6. 2.7.1.35 (Plastidal)
   ATP + PM <=> ADP + H+ + Pyridoxamine phosphate  (cytosol)
   Genes: cdf:CD630_13530

7. 1.4.3.5 (Plastidal)
   Pyridoxamine phosphate + H2O + O2 => NH3 + Pyridoxal phosphate + H2O2  (cytosol)
   Genes: metz:METMT2_0748 or ccb:Clocel_4056

8. NAD-dependent threonine 4-phosphate dehydrogenase, EC 1.1.1.262
   4-(Phosphonooxy)-threonine + NAD <=> 2-Amino-3-oxo-4-phosphonooxybutyrate + NADH + H+  (cytosol)
   Genes: rhj:HZY79_12550

9. rxn05116
   H+ + 2-Amino-3-oxo-4-phosphonooxybutyrate => 3-Amino-2-oxopropyl phosphate + CO2  (cytosol)
   Genes: rhj:HZY79_12550

10. O-Phospho-4-hydroxy-L-threonine phospho-lyase (adding water), EC 4.2.3.1
   H2O + 4-(Phosphonooxy)-threonine => 4-Hydroxy-L-threonine + Phosphate  (cytosol)
   Genes: cdf:CD630_21180 or bcg:BCG9842_B3356

Genes: metz:METMT2_0748, ccb:Clocel_4056, cdf:CD630_13530, rhj:HZY79_12550, cdf:CD630_21180, bcg:BCG9842_B3356

Subsystem: Vitamin B6 metabolism